One subsystem of The Consensus Genome-Scale Metabolic Model of Yeast (SystemsBioinformatics/pub-data), a genome-scale metabolic model of Saccharomyces cerevisiae S288C: 18 reactions and 4 genes.

1. choline phosphate cytididyltransferase, EC 2.7.7.15
   choline phosphate + CTP + H+ → CDP-choline + diphosphate  (cytoplasm)
   Genes: PCT1 [YGR202C]

2. phosphoethanolamine cytidyltransferase, EC 2.7.7.14
   CTP + H+ + O-phosphoethanolamine → CDP-ethanolamine + diphosphate  (cytoplasm)
   Genes: ECT1 [YGR007W]

3. ethanolaminephosphotransferase (1-16:0, 2-16:1), ER membrane, EC 2.7.8.1, 2.7.8.2
   diglyceride (1-16:0, 2-16:1) + CDP-ethanolamine → H+ + CMP + phosphatidylethanolamine (1-16:0, 2-16:1)  (endoplasmic reticulum membrane)
   Genes: EPT1 [YHR123W]

4. ethanolaminephosphotransferase (1-16:1, 2-16:1), ER membrane, EC 2.7.8.1, 2.7.8.2
   diglyceride (1-16:1, 2-16:1) + CDP-ethanolamine → H+ + CMP + phosphatidylethanolamine (1-16:1, 2-16:1)  (endoplasmic reticulum membrane)
   Genes: EPT1 [YHR123W]

5. ethanolaminephosphotransferase (1-18:0, 2-16:1), ER membrane, EC 2.7.8.1, 2.7.8.2
   diglyceride (1-18:0, 2-16:1) + CDP-ethanolamine → H+ + CMP + phosphatidylethanolamine (1-18:0, 2-16:1)  (endoplasmic reticulum membrane)
   Genes: EPT1 [YHR123W]

6. ethanolaminephosphotransferase (1-18:1, 2-16:1), ER membrane, EC 2.7.8.1, 2.7.8.2
   diglyceride (1-18:1, 2-16:1) + CDP-ethanolamine → H+ + CMP + phosphatidylethanolamine (1-18:1, 2-16:1)  (endoplasmic reticulum membrane)
   Genes: EPT1 [YHR123W]

7. ethanolaminephosphotransferase (1-16:0, 2-18:1), ER membrane, EC 2.7.8.1, 2.7.8.2
   diglyceride (1-16:0, 2-18:1) + CDP-ethanolamine → H+ + CMP + phosphatidylethanolamine (1-16:0, 2-18:1)  (endoplasmic reticulum membrane)
   Genes: EPT1 [YHR123W]

8. ethanolaminephosphotransferase (1-16:1, 2-18:1), ER membrane, EC 2.7.8.1, 2.7.8.2
   diglyceride (1-16:1, 2-18:1) + CDP-ethanolamine → H+ + CMP + phosphatidylethanolamine (1-16:1, 2-18:1)  (endoplasmic reticulum membrane)
   Genes: EPT1 [YHR123W]

9. ethanolaminephosphotransferase (1-18:0, 2-18:1), ER membrane, EC 2.7.8.1, 2.7.8.2
   diglyceride (1-18:0, 2-18:1) + CDP-ethanolamine → H+ + CMP + phosphatidylethanolamine (1-18:0, 2-18:1)  (endoplasmic reticulum membrane)
   Genes: EPT1 [YHR123W]

10. ethanolaminephosphotransferase (1-18:1, 2-18:1), ER membrane, EC 2.7.8.1, 2.7.8.2
   diglyceride (1-18:1, 2-18:1) + CDP-ethanolamine → H+ + CMP + phosphatidylethanolamine (1-18:1, 2-18:1)  (endoplasmic reticulum membrane)
   Genes: EPT1 [YHR123W]

11. cholinephosphotransferase (1-16:0, 2-16:1), ER membrane, EC 2.7.8.1, 2.7.8.2
   diglyceride (1-16:0, 2-16:1) + CDP-choline → H+ + CMP + phosphatidylcholine (1-16:0, 2-16:1)  (endoplasmic reticulum membrane)
   Genes: EPT1 [YHR123W] or CPT1 [YNL130C]

12. cholinephosphotransferase (1-16:1, 2-16:1), ER membrane, EC 2.7.8.1, 2.7.8.2
   diglyceride (1-16:1, 2-16:1) + CDP-choline → H+ + CMP + phosphatidylcholine (1-16:1, 2-16:1)  (endoplasmic reticulum membrane)
   Genes: EPT1 [YHR123W] or CPT1 [YNL130C]

13. cholinephosphotransferase (1-18:0, 2-16:1), ER membrane, EC 2.7.8.1, 2.7.8.2
   diglyceride (1-18:0, 2-16:1) + CDP-choline → H+ + CMP + phosphatidylcholine (1-18:0, 2-16:1)  (endoplasmic reticulum membrane)
   Genes: EPT1 [YHR123W] or CPT1 [YNL130C]

14. cholinephosphotransferase (1-18:1, 2-16:1), ER membrane, EC 2.7.8.1, 2.7.8.2
   diglyceride (1-18:1, 2-16:1) + CDP-choline → H+ + CMP + phosphatidylcholine (1-18:1, 2-16:1)  (endoplasmic reticulum membrane)
   Genes: EPT1 [YHR123W] or CPT1 [YNL130C]

15. cholinephosphotransferase (1-16:0, 2-18:1), ER membrane, EC 2.7.8.1, 2.7.8.2
   diglyceride (1-16:0, 2-18:1) + CDP-choline → H+ + CMP + phosphatidylcholine (1-16:0, 2-18:1)  (endoplasmic reticulum membrane)
   Genes: EPT1 [YHR123W] or CPT1 [YNL130C]

16. cholinephosphotransferase (1-16:1, 2-18:1), ER membrane, EC 2.7.8.1, 2.7.8.2
   diglyceride (1-16:1, 2-18:1) + CDP-choline → H+ + CMP + phosphatidylcholine (1-16:1, 2-18:1)  (endoplasmic reticulum membrane)
   Genes: EPT1 [YHR123W] or CPT1 [YNL130C]

17. cholinephosphotransferase (1-18:0, 2-18:1), ER membrane, EC 2.7.8.1, 2.7.8.2
   diglyceride (1-18:0, 2-18:1) + CDP-choline → H+ + CMP + phosphatidylcholine (1-18:0, 2-18:1)  (endoplasmic reticulum membrane)
   Genes: EPT1 [YHR123W] or CPT1 [YNL130C]

18. cholinephosphotransferase (1-18:1, 2-18:1), ER membrane, EC 2.7.8.1, 2.7.8.2
   diglyceride (1-18:1, 2-18:1) + CDP-choline → H+ + CMP + phosphatidylcholine (1-18:1, 2-18:1)  (endoplasmic reticulum membrane)
   Genes: EPT1 [YHR123W] or CPT1 [YNL130C]

Genes: PCT1, ECT1, EPT1, CPT1

Subsystem: Phosphonate and phosphinate metabolism